Propanoate metabolism in Helicobacter pylori NQ392
Subsystem of AGORA2 Helicobacter pylori NQ392, a genome-scale metabolic model of Helicobacter pylori NQ392, version 2.01. It holds 7 reactions and 10 genes.
Reactions are grouped by the subsystem they have in other AGORA2 strains.

1. ATP:branched-chain-fatty-acid 1-phosphotransferase (BFAPT)
   ATP + proton + Isobutyrate, 2-Methylpropanoate <-> 2-Methylpropanoyl phosphate + ADP  (cytoplasm)
   Genes: WP_000909674.1

2. (S)-Methylmalonyl-CoA hydrolase (MMCOAH)
   Water + (S)-methylmalonyl-CoA(5-) <-> Methylmalonate + Coenzyme A + proton  (cytoplasm)
   Genes: HPNQ392_RS00495
   MetaNetX MNXR84987

3. 3-Oxopropanoate:NADP+ oxidoreductase (decarboxylating, CoA-acetylating) (MMSAD5)
   Coenzyme A + 3-oxopropanoate + Nicotinamide adenine dinucleotide phosphate <-> proton + Malonyl-CoA + Nicotinamide adenine dinucleotide phosphate - reduced  (cytoplasm)
   Genes: HPNQ392_RS03375 or WP_000860948.1
   MetaNetX MNXR8994

4. Malonyl CoA pyruvate carboxytransferase (MALCOAPYRCT)
   Malonyl-CoA + Pyruvate <-> Acetyl-CoA + Oxaloacetate  (cytoplasm)
   Genes: HPNQ392_RS04950 or WP_001124574.1
   MetaNetX MNXR14578

5. S 2 Methyl 3 oxopropanoyl CoA pyruvate carboxyltransferase (PYRCT)
   (S)-methylmalonyl-CoA(5-) + Pyruvate <-> Oxaloacetate + Propanoyl-CoA  (cytoplasm)
   Genes: HPNQ392_RS04950 or WP_001124574.1
   MetaNetX MNXR84576

6. Phosphate acetyltransferase (PTA2), EC 2.3.1.8
   hydrogenphosphate + Propanoyl-CoA -> Coenzyme A + Propanoyl phosphate  (cytoplasm)
   Genes: WP_001191504.1 or HPNQ392_RS05800
   MetaNetX MNXR4501

7. Propionate kinase (PPAKr), EC 2.7.2.1
   ADP + Propanoyl phosphate <-> ATP + Propionate  (cytoplasm)
   Genes: HPNQ392_RS05795 or WP_000404811.1
   MetaNetX MNXR4375

Genes: WP_000909674.1, HPNQ392_RS04950, WP_001124574.1, HPNQ392_RS00495, HPNQ392_RS03375, WP_000860948.1, HPNQ392_RS05795, WP_000404811.1, WP_001191504.1, HPNQ392_RS05800